AGORA2 Lactobacillus buchneri ATCC 11577: NAD metabolism
Organism: Lactobacillus buchneri ATCC 11577
9 reactions and 8 genes.
Reactions are grouped by the subsystem they have in other AGORA2 strains.

1. NAD Kinase (NADK), EC 2.7.1.23
   ATP + NAD+ -> ADP + H+ + NADP+  (cytoplasm)
   Genes: 525318.3.peg.2601
   Rhea 18632; KEGG R00104; MetaNetX MNXR101882

2. NAD kinase (dTTP) (NADK2), EC 2.7.1.23
   dTTP + NAD+ -> dTDP + H+ + NADP+  (cytoplasm)
   Genes: 525318.3.peg.2601
   MetaNetX MNXR94325

3. Nicotinate-Nucleotide Diphosphorylase (Carboxylating) (NNDPR), EC 2.4.2.19
   2 H+ + 5-Phospho-alpha-D-ribose 1-diphosphate + quinolinate(2-) -> CO2 + Nicotinate D-ribonucleotide + Diphosphate  (cytoplasm)
   Genes: 525318.3.1697.peg
   Rhea 12736; KEGG R03348; MetaNetX MNXR101980

4. Nicotinate-Nucleotide Adenylyltransferase (NNATr), EC 2.7.7.1, 2.7.7.18
   ATP + H+ + Nicotinate D-ribonucleotide -> Deamino-NAD+ + Diphosphate  (cytoplasm)
   Genes: 525318.3.2287.peg
   Rhea 22863; KEGG R03005; MetaNetX MNXR101978

5. NAD synthase (nh3) (NADS1), EC 6.3.1.5, 6.3.5.1
   ATP + Deamino-NAD+ + Ammonium -> AMP + H+ + NAD+ + Diphosphate  (cytoplasm)
   Genes: 525318.3.1811.peg
   Rhea 21191; KEGG R00189; MetaNetX MNXR101897

6. Purine-Nucleoside Phosphorylase (PNP), EC 2.4.2.-, 2.4.2.1
   phosphate + N-Ribosylnicotinamide <-> H+ + Nicotinamide + alpha-D-Ribose 1-phosphate  (cytoplasm)
   Genes: 525318.3.peg.1358
   KEGG R02294; MetaNetX MNXR103048

7. nicotinamidase (NNAM), EC 3.5.1.19
   H2O + Nicotinamide -> Nicotinate + Ammonium  (cytoplasm)
   Genes: 525318.3.peg.2361
   MetaNetX MNXR83458

8. NAPRTase (NAPRT), EC 2.4.2.11
   H+ + Nicotinate + 5-Phospho-alpha-D-ribose 1-diphosphate -> Nicotinate D-ribonucleotide + Diphosphate  (cytoplasm)
   Genes: 525318.3.peg.1812 or 525318.3.peg.591
   MetaNetX MNXR101910

9. nucleotide phosphatase (NP1_r), EC 2.4.2.1
   H+ + Nicotinate + alpha-D-Ribose 1-phosphate <-> Nicotinate D-ribonucleoside + phosphate  (cytoplasm)
   Genes: 525318.3.peg.1358
   MetaNetX MNXR3856